Organism: Saccharomyces cerevisiae S288C
Source: YMDB

## Proteins
Probable 1-acyl-sn-glycerol-3-phosphate acyltransferase (SLC1, YDL052C, P33333); Glycerol-3-phosphate O-acyltransferase 1 (GPT1, YBL011W, P32784); Glycerol-3-phosphate O-acyltransferase 2 (GPT2, YKR067W, P36148); Lysophospholipid acyltransferase (ALE1, YOR175C, Q08548); CDP-diacylglycerol--glycerol-3-phosphate 3-phosphatidyltransferase (PGS1, YCL004W, P25578); Phosphatidate cytidylyltransferase (CDS1, YBR029C, P38221); Cardiolipin synthase (CRD1, YDL142C, Q07560); Lipase 5 (TGL5, YOR081C, Q12043); Lipase 4 (TGL4, YKR089C, P36165); Phosphatidylglycerophosphatase GEP4, mitochondrial (GEP4, YHR100C, P38812); Taz1p (N1NWI7); Cld1p (N1P9W4); Mitochondrial distribution and morphology protein 35 (MDM35, YKL053C-A, O60200); Mitochondrial distribution and morphology protein 10 (MDM10, YAL010C, P18409); Maintenance of mitochondrial morphology protein 1 (MMM1, YLL006W, P41800); Mitochondrial distribution and morphology protein 34 (MDM34, YGL219C, P53083); Phosphatidate cytidylyltransferase, mitochondrial (TAM41, YGR046W, P53230); Protein UPS1, mitochondrial (UPS1, YLR193C, Q05776); Lysophosphatidic acid:oleoyl-CoA acyltransferase 1 (LOA1, YPR139C, Q06508); Mitochondrial distribution and morphology protein 12 (MDM12, YOL009C, Q92328)

## Metabolites
Coenzyme A; Glycerol 3-phosphate; Pyrophosphate; LPA(16:0/0:0); Cytidine triphosphate; Palmityl-CoA; Dihydroxyacetone phosphate; Cytidine monophosphate; NADPH; NADP; hexadec-2-enoyl-CoA; palmitoyl-CoA; hydron; water; phosphate; PA(14:1(9Z)/16:0); PA(16:0/16:1(9Z)); CL(14:1(9Z)/16:0/16:1(11Z)/18:0); 1-MLCL(0:0/16:0/16:0/16:0); 2-MLCL(16:0/16:0/16:0/0:0); CDP-DG(14:1(9Z)/16:0); CDP-DG(16:1(11Z)/18:0); PGP(14:1(9Z)/16:0); PG(14:1(9Z)/16:0); Glycerone phosphate

## Reactions of these enzymes among the pathway's metabolites
1. PA(14:1(9Z)/16:0) + Hydrogen Ion + Cytidine triphosphate => Pyrophosphate + CDP-DG(14:1(9Z)/16:0); enzyme: Phosphatidate cytidylyltransferase (CDS1), Phosphatidate cytidylyltransferase, mitochondrial (TAM41)
2. CDP-DG(14:1(9Z)/16:0) + Glycerol 3-phosphate => PGP(14:1(9Z)/16:0) + Hydrogen Ion + Cytidine monophosphate; enzyme: CDP-diacylglycerol--glycerol-3-phosphate 3-phosphatidyltransferase (PGS1)
3. PGP(14:1(9Z)/16:0) + Water => Phosphate + PG(14:1(9Z)/16:0); enzyme: Phosphatidylglycerophosphatase GEP4, mitochondrial (GEP4)
4. PG(14:1(9Z)/16:0) + CDP-DG(16:1(11Z)/18:0) => Cytidine monophosphate + Hydrogen Ion + CL(14:1(9Z)/16:0/16:1(11Z)/18:0); enzyme: Cardiolipin synthase (CRD1)
5. CL(14:1(9Z)/16:0/16:1(11Z)/18:0) => 1-MLCL(0:0/16:0/16:0/16:0); enzyme: Cld1p (N1P9W4)
6. 2-MLCL(16:0/16:0/16:0/0:0) => CL(14:1(9Z)/16:0/16:1(11Z)/18:0); enzyme: Taz1p (N1NWI7)

Pathway: Cardiolipin Biosynthesis CL(14:1(9Z)/16:0/16:1(11Z)/18:0) (PW011009)